Glycerolipid metabolism in Bacteroides ovatus
Subsystem of 28116.7 (emmamglass/PATHGENN), a genome-scale metabolic model of Bacteroides ovatus. It holds 5 reactions and 15 genes.
The model file names no subsystems; reactions are grouped by the subsystem or pathway that their identifiers have in BiGG, VMH, KEGG or MetaCyc, so a group may be only a fragment of its pathway.
Identifiers like hmn:HM131_02660 are KEGG genes, often of other species, which seem to stand in for this genome's matching genes.

- Diglucosyl-diacylglycerol + Phosphatidylglycerol <=> Glycerophosphoglycoglycerolipid + 1,2-Diacyl-sn-glycerol in the cytosol. Phosphatidylglycerol:Membrane-Derived-Oligosaccharide-D-Glucose Glycerophosphotransferase (EC 2.7.8.20), encoded by hmn:HM131_02660 or cohn:KCTCHS21_57100.
- UDP-glucose + 1,2-Diacyl-sn-glycerol <=> Glcbeta1->3acyl2Gro + UDP in the cytosol. UDPglucose:1,2-diacylglycerol 3-D-glucosyltransferase (EC 2.4.1.157, 2.4.1.336), encoded by pmm:PMM1659 or gob:Gobs_4704 or sli:Slin_3861.
- ATP + 1,2-Diacyl-sn-glycerol <=> ADP + H+ + 1,2-diacyl-sn-glycerol 3-phosphate in the cytosol. ATP:1,2-diacylglycerol 3-phosphotransferase (EC 2.7.1.107), encoded by boa:Bovatus_00776 or boa:Bovatus_04554.
- 2,3-Di-O-acyl-1-O-(6-O-alpha-D-galactosyl-beta-D-galactosyl)-D- glycerol + H2O <=> MGDG + alpha-D-Galactose in the cytosol. Digalactosyl-diacylglycerol galactohydrolase (EC 3.2.1.22), encoded by ppn:Palpr_1626 or bvs:BARVI_10620 or emg:BBD33_14140 or boa:Bovatus_02926 or boa:Bovatus_03546 or boa:Bovatus_03161 or bcel:BcellWH2_03485 or boa:Bovatus_02938.
- NAD + Glycerol <=> D-Glyceraldehyde + NADH + H+ in the cytosol. Glycerol:NAD+ oxidoreductase (EC 1.1.1.-, 1.1.1.1, 1.1.1.21), no gene assigned.

Genes: hmn:HM131_02660, cohn:KCTCHS21_57100, ppn:Palpr_1626, bvs:BARVI_10620, emg:BBD33_14140, boa:Bovatus_02926, boa:Bovatus_03546, boa:Bovatus_03161, bcel:BcellWH2_03485, boa:Bovatus_02938, pmm:PMM1659, gob:Gobs_4704, sli:Slin_3861, boa:Bovatus_00776, boa:Bovatus_04554